De Novo Triacylglycerol Biosynthesis TG(i-20:0/17:0/10:0) (SMP0040011, PW040915)

Organism: Homo sapiens
Category: Metabolic

Reactions
1. NADH + Dihydroxyacetone phosphate + Hydrogen Ion => NAD + Glycerol 3-phosphate; catalysed by Glycerol-3-phosphate dehydrogenase [NAD(+)], cytoplasmic (GPD1)
2. Isoeicosanoyl-CoA + Glycerol 3-phosphate => Coenzyme A + LPA(i-20:0/0:0); catalysed by Glycerol-3-phosphate acyltransferase 1, mitochondrial (GPAM)
3. Heptadecanoyl-CoA + LPA(i-20:0/0:0) => Coenzyme A + PA(i-20:0/17:0); catalysed by 1-acyl-sn-glycerol-3-phosphate acyltransferase alpha (AGPAT1)
4. Water + PA(i-20:0/17:0) => DG(i-20:0/17:0/0:0) + Phosphate; catalysed by Phosphatidate phosphatase LPIN1 (LPIN1)
5. DG(i-20:0/17:0/0:0) + Decanoyl-CoA => Coenzyme A + TG(i-20:0/17:0/10:0); catalysed by Diacylglycerol O-acyltransferase 1 (DGAT1)

Linked pathways
Glycolysis via Dihydroxyacetone phosphate

Proteins
Glycerol-3-phosphate acyltransferase 1, mitochondrial (GPAM, Q9HCL2); Glycerol-3-phosphate dehydrogenase [NAD(+)], cytoplasmic (GPD1, P21695); 1-acyl-sn-glycerol-3-phosphate acyltransferase alpha (AGPAT1, Q99943); Diacylglycerol O-acyltransferase 1 (DGAT1, O75907); Phosphatidate phosphatase LPIN1 (LPIN1, Q14693)

Metabolites
Coenzyme A; DG(i-20:0/17:0/0:0); Decanoyl-CoA; Dihydroxyacetone phosphate; Glycerol 3-phosphate; Heptadecanoyl-CoA; Hydrogen Ion; Isoeicosanoyl-CoA; LPA(i-20:0/0:0); NAD; NADH; PA(i-20:0/17:0); Phosphate; TG(i-20:0/17:0/10:0); Water

Description
A triglyceride (TG, triacylglycerol, TAG, or triacylglyceride) is an ester derived from glycerol and three fatty acids. Triglycerides are the main constituents of body fat in humans and other animals, as well as vegetable fat. They are also present in the blood to enable the bidirectional transference of adipose fat and blood glucose from the liver, and are a major component of human skin oils. (Wikipedia) De novo biosynthesis of triglycerides is also known as the phosphatidic acid pathway, and it is mainly associated with the liver and adipose tissue. All membrane-localized enzymes are coloured dark green in the image. First, dihydroxyacetone phosphate (or glycerone phosphate) from glycolysis is used by the cytosolic enzyme glycerol-3-phosphate dehydrogenase [NAD(+)] to synthesize sn-glycerol 3-phosphate. Second, the mitochondrial outer membrane enzyme glycerol-3-phosphate acyltransferase esterifies an acyl-group to the sn-1 position of sn-glycerol 3-phosphate to form 1-acyl-sn-glycerol 3-phosphate (lysophosphatidic acid or LPA). The next three steps are localized to the endoplasmic reticulum membrane. The enzyme 1-acyl-sn-glycerol-3-phosphate acyltransferase converts LPA into phosphatidic acid (1,2-diacyl-sn-glycerol 3-phosphate) by esterifying an acyl-group to the sn-2 position of the glycerol backbone. Next, magnesium-dependent phosphatidate phosphatase catalyzes the conversion of phosphatidic acid into diacylglycerol. Last, the enzyme diacylglycerol O-acyltransferase synthesizes triacylglycerol from diacylglycerol and a fatty acyl-CoA.

References
PMID 18238778, PMID 21873652, PMID 16214399, PMID 8944226, PMID 24549054, PMID 7772607, PMID 14702039, PMID 17974005